Peptidoglycan biosynthesis in Slackia exigua (metagenomic species pangenome msp_0677c)
Subsystem of Gut microbiome atlas model msp_0677c, a genome-scale metabolic model of Slackia exigua (metagenomic species pangenome msp_0677c). It holds 12 reactions.
The model file names no subsystems; reactions are grouped by the subsystem or pathway that their identifiers have in BiGG, VMH, KEGG or MetaCyc, so a group may be only a fragment of its pathway.

1. UDP-N-acetylmuramoyl-L-alanyl-D-glutamate:L-lysine ligase (rxn02009), EC 6.3.2.7
   ATP + L-Lysine + UDP-N-acetylmuramoyl-L-alanyl-D-glutamate → ADP + Phosphate + H+ + UDP-N-acetylmuramoyl-L-alanyl-D-glutamyl-L-lysine  (cytosol)

2. UDP-N-acetylmuramoyl-L-alanyl-D-glutamyl-L-lysine:alanyl-D-alanine (rxn03140), EC 6.3.2.10
   ATP + Ala-Ala + UDP-N-acetylmuramoyl-L-alanyl-D-glutamyl-L-lysine → ADP + Phosphate + H+ + UDP-N-acetylmuramoyl-L-alanyl-D-glutamyl-L-lysyl-D-alanyl-D-alanine  (cytosol)

3. UDP-N-acetylmuramoyl-L-alanyl-D-glutamate:L-lysine ligase (rxn02010), EC 6.3.2.7
   ATP + L-Lysine + UDP-N-acetylmuramoyl-L-alanyl-D-glutamate → ADP + Phosphate + H+ + UDP-N-acetylmuramoyl-L-alanyl-gamma-D-glutamyl-L-lysine  (cytosol)

4. UDP-N-acetylmuramoyl-L-alanyl-D-glutamyl-L-lysine:alanyl-D-alanine (rxn03141), EC 6.3.2.10
   ATP + Ala-Ala + UDP-N-acetylmuramoyl-L-alanyl-gamma-D-glutamyl-L-lysine → ADP + Phosphate + H+ + UDPMurAc(oyl-L-Ala-D-gamma-Glu-L-Lys-D-Ala-D-Ala)  (cytosol)

5. UDPMurAc(oyl-L-Ala-D-gamma-Glu-L-Lys-D-Ala-D-Ala):undecaprenyl- (rxn03903), EC 2.7.8.13
   Undecaprenylphosphate + UDPMurAc(oyl-L-Ala-D-gamma-Glu-L-Lys-D-Ala-D-Ala) ⇌ UMP + MurAc(oyl-L-Ala-D-gamma-Glu-L-Lys-D-Ala-D-Ala)-diphospho- undecaprenol  (cytosol)

6. UDPMurAc(oyl-L-Ala-D-gamma-Glu-L-Lys-D-Ala-D-Ala):undecaprenyl- (rxn03904), EC 2.7.8.13
   Undecaprenylphosphate + UDP-N-acetylmuramoyl-L-alanyl-D-glutamyl-6-carboxy-L-lysyl-D-alanyl- D-alanine ⇌ UMP + Undecaprenyl-diphospho-N-acetylmuramoyl-L-alanyl-D-glutamyl-meso-2-6-diaminopimeloyl-D-alanyl-D-alanine  (cytosol)

7. UDP-N-acetylglucosamine-N-acetylmuramyl-(pentapeptide)pyrophosphoryl-undecaprenol N-acetylglucosamine transferase (rxn03408), EC 2.4.1.227
   UDP-N-acetylglucosamine + Undecaprenyl-diphospho-N-acetylmuramoyl-L-alanyl-D-glutamyl-meso-2-6-diaminopimeloyl-D-alanyl-D-alanine ⇌ UDP + Undecaprenyl-diphospho-N-acetylmuramoyl--N-acetylglucosamine-L-ala-D-glu-meso-2-6-diaminopimeloyl-D-ala-D-ala  (cytosol)

8. Undecaprenyl-diphospho-N-acetylmuramoyl-(N-acetylglucosamine)- (rxn03407), EC 6.3.1.2
   ATP + NH3 + Undecaprenyl-diphospho-N-acetylmuramoyl-(N-acetylglucosamine)-L-alanyl-gamma-D-glutamyl-L-lysyl-D-alanyl-D-alanine → ADP + Phosphate + H+ + Undecaprenyl-diphospho-N-acetylmuramoyl-(N-acetylglucosamine)-L-alanyl-D-isoglutaminyl-L-lysyl-D-alanyl-D-alanine  (cytosol)

9. glycyl-tRNA:undecaprenyl-diphospho-N-acetylmuramoyl-(N-acetylglucosamine)-L-alanyl-D-isoglutaminyl-L-lysyl-D-alanyl-D-alanine N6-glycyltransferase (rxn14297), EC 2.3.2.-
   Undecaprenyl-diphospho-N-acetylmuramoyl-(N-acetylglucosamine)-L-alanyl-D-isoglutaminyl-L-lysyl-D-alanyl-D-alanine + Glycyl-tRNA(Gly) ⇌ tRNA(Gly) + Und-PP-MurNAc-(GlcNAc)-L-Ala-D-isoglutaminyl-L-Lys-(Gly)-D-Ala-D-Ala  (cytosol)

10. ATP:undecaprenol phosphotransferase (rxn03900), EC 2.7.1.66
   ATP + Undecaprenol → ADP + Undecaprenylphosphate  (cytosol)

11. Undecaprenyl-diphosphate phosphohydrolase (rxn03901), EC 3.6.1.27
   H2O + Bactoprenyl diphosphate → Phosphate + H+ + Undecaprenylphosphate  (cytosol)

12. L-alanyl-tRNA:undecaprenyl-diphospho-N-acetylmuramoyl-(N-acetylglucosamine)-L-alanyl-gamma-D-glutamyl-L-lysyl-D-alanyl-D-alanine N6-alanyltransferase (rxn13996), EC 2.3.2.10
   Undecaprenyl-diphospho-N-acetylmuramoyl-(N-acetylglucosamine)-L-alanyl-gamma-D-glutamyl-L-lysyl-D-alanyl-D-alanine + L-Alanyl-tRNA ⇌ tRNA(Ala) + Undecaprenyl-diphospho-N-acetylmuramoyl-(N-acetylglucosamine)-L-alanyl-gamma-D-glutamyl-L-lysyl-(L-alanyl)-D-alanyl-D-alanine  (cytosol)